Reactions with no subsystem in Streptococcus pneumoniae G54
Subsystem of AGORA 1.03 Streptococcus pneumoniae G54, a genome-scale metabolic model of Streptococcus pneumoniae G54. It holds 2 reactions and 17 genes.

- ADP [cytosol] + 4 H+ [extracellular space] + phosphate [cytosol] -> ATP [cytosol] + H2O [cytosol] + 3 H+ [cytosol]. ATP synthase (four protons for one ATP), encoded by (512566.5.peg.1274 and 512566.5.peg.1275 and 512566.5.peg.1276 and 512566.5.peg.1277 and 512566.5.peg.1278 and 512566.5.peg.1279 and 512566.5.peg.1280 and 512566.5.peg.1281) or (512566.5.peg.1493 and 512566.5.peg.1494 and 512566.5.peg.1495 and 512566.5.peg.1496 and 512566.5.peg.1497 and 512566.5.peg.1498 and 512566.5.peg.1499 and 512566.5.peg.1500 and 512566.5.peg.1501).
- 0.0079397 10-Formyltetrahydrofolate + 0.0079397 2-Demethylmenaquinone 8 + 0.0079397 5-Methyltetrahydrofolate + 0.0079397 acyl carrier protein + 0.0018061 Peptidoglycan polymer (n subunits) + 0.0079397 Adenosylcobalamin + 0.0018061 Anteisoheptadecanoyllipoteichoic acid (n=24), linked, unsubstituted + 0.0018061 Anteisoheptadecanoyllipoteichoic acid (n=24), linked, N-acetyl-D-glucosamine + 0.0018061 Anteisoheptadecanoyllipoteichoic acid (n=24), linked, D-alanine substituted + 0.0018061 Anteisoheptadecanoyllipoteichoic acid (n=24), linked, glucose substituted + 0.26756 L-alanine + 0.0079397 S-Adenosyl-L-methionine + 0.1934 L-argininium(1+) + 0.14833 L-asparagine + 0.14833 L-aspartate(1-) + 41.2914 ATP + 0.0079397 calcium(2+) + 0.0079397 Chloride + 0.0085871 cardiolipin (tetraoctadecanoyl, n-C18:0) + 0.0085871 cardiolipin (14-methyl-hexadecanoyl, anteiso-C17) + 0.0085871 cardiolipin (15-methyl-hexadecanoyl, iso-C17) + 0.0079397 CoA + 0.0079397 Co2+ + 0.026124 CTP + 0.0079397 Cu2+ + 0.056954 L-cysteine + 0.016223 dATP + 0.010653 dCTP + 0.010653 dGTP + DNA replication + 0.016223 dTTP + 0.0079397 FAD + 0.0079397 Fe2+ + 0.0079397 Fe3+ + 0.26101 L-glutamine + 0.26101 L-glutamate(1-) + 0.40933 Glycine + 0.0018061 glycerol teichoic acid (n=45), linked, unsubstituted + 0.0018061 glycerol teichoic acid (n=45), linked, D-ala substituted + 0.0018061 glycerol teichoic acid (n=45), linked, glucose substituted + 0.0079397 Reduced glutathione + 0.042403 GTP + 41.257 H+ + 0.081948 L-histidine + 0.0018061 Isoheptadecanoyllipoteichoic acid (n=24), linked, unsubstituted + 0.0018061 Isoheptadecanoyllipoteichoic acid (n=24), linked, N-acetyl-D-glucosamine + 0.0018061 Isoheptadecanoyllipoteichoic acid (n=24), linked, D-alanine substituted + 0.0018061 Isoheptadecanoyllipoteichoic acid (n=24), linked, glucose substituted + 0.27043 L-isoleucine + 0.0079397 potassium + 0.34746 L-leucine + 0.3237 L-lysinium(1+) + 0.1135 L-methionine + 0.0079397 magnesium + 0.0079397 Mn2+ + 0.0079397 Menaquinone 8 + 0.0079397 NAD+ + 0.0079397 NADP+ + 0.0085871 phosphatidylethanolamine (dioctadecanoyl, n-C18:0) + 0.0085871 Phosphatidylethanolamine (14-methyl-hexadecanoyl, anteiso-C17) + 0.0085871 Phosphatidylethanolamine (15-methyl-hexadecanoyl, iso-C17) + 0.0085871 Phosphatidylglycerol (dioctadecanoyl, n-C18:0) + 0.0085871 Phosphatidylglycerol (14-methyl-hexadecanoyl, anteiso-C17) + 0.0085871 Phosphatidylglycerol (15-methyl-hexadecanoyl, iso-C17) + 0.17619 L-phenylalanine + 0.0079397 Protoheme + 0.16103 L-proline + Protein biosynthesis + 0.0079397 Putrescine + 0.0079397 Pyridoxal 5-phosphate + 0.0079397 Ubiquinone-8 + 0.0079397 Riboflavin + RNA transcription + 0.21675 L-serine + 0.0079397 Siroheme + 0.0079397 sulfate + 0.0079397 Spermidine + 0.0018061 Stearoyllipoteichoic acid (n=24), linked, unsubstituted + 0.0018061 Stearoyllipoteichoic acid (n=24), linked, N-acetyl-D-glucosamine + 0.0018061 Stearoyllipoteichoic acid (n=24), linked, D-alanine substituted + 0.0018061 Stearoyllipoteichoic acid (n=24), linked, glucose substituted + 0.0018061 minor teichoic acid (acetylgalactosamine glucose phosphate, n=30) + 0.0079397 5,6,7,8-Tetrahydrofolate + 0.0079397 Thiamine diphosphate + 0.18684 L-threonine + 0.054496 L-tryptophan + 0.11104 L-tyrosine + 0.0018061 Undecaprenyl diphosphate + 0.028225 UTP + 0.30772 L-valine + 0.0079397 Zinc -> 0.0072242 Peptidoglycan polymer (n-1 subunits) + 41.257 ADP + 0.0079397 apoprotein + Produced biomass + 0.0079397 Cobinamide + 0.0079397 5,6-Dimethylbenzimidazole + 45.354 H2O + 41.2491 phosphate + 0.1849 Diphosphate in the cytosol. biomass125, no gene assigned.